KBase model GCF_000192865.1: Inorganic Ion Transport and Metabolism
Organism: Marinomonas mediterranea MMB-1
6 reactions and 9 genes.
The model file names no subsystems; reactions are grouped by the subsystem or pathway that their identifiers have in BiGG, VMH, KEGG or MetaCyc, so a group may be only a fragment of its pathway.

1. Cadmium-translocating P-type ATPase (rxn05516_c0), EC 3.6.3.3, 3.6.3.46, 3.A.3.-.-
   H2O [cytosol] + ATP [cytosol] + Cd2+ [cytosol] -> ADP [cytosol] + Phosphate [cytosol] + H+ [cytosol] + Cd2+ [extracellular space]
   Genes: MARME_RS11185

2. phosphate-transporting ATPase (rxn05145_c0), EC 3.6.3.27, 3.A.1.7.-, 7.3.2.1
   H2O [cytosol] + ATP [cytosol] + Phosphate [extracellular space] <-> ADP [cytosol] + 2 Phosphate [cytosol] + H+ [cytosol]
   Genes: MARME_RS20910 and MARME_RS20895 and MARME_RS20905 and MARME_RS20900

3. zinc transport via ABC system (rxn05150_c0), EC 3.A.1.15.-, 7.2.2.s
   H2O [cytosol] + ATP [cytosol] + Zn2+ [extracellular space] -> ADP [cytosol] + Phosphate [cytosol] + Zn2+ [cytosol] + H+ [cytosol]
   Genes: MARME_RS00960 and MARME_RS16985 and MARME_RS00955

4. sulfate-transporting ATPase (rxn05153_c0), EC 3.6.3.25
   H2O [cytosol] + ATP [cytosol] + Sulfate [extracellular space] -> ADP [cytosol] + Phosphate [cytosol] + Sulfate [cytosol] + H+ [cytosol]
   Genes: MARME_RS20825

5. ATP phosphohydrolase (ferric-ion-transporting) (rxn05195_c0), EC 3.6.3.30, 7.2.2.e
   H2O [cytosol] + ATP [cytosol] + fe3 [extracellular space] -> ADP [cytosol] + Phosphate [cytosol] + H+ [cytosol] + fe3 [cytosol]

6. Mercury (Hg+2) ABC transporter (rxn10343_c0)
   H2O [cytosol] + ATP [cytosol] + Hg2+ [cytosol] -> ADP [cytosol] + Phosphate [cytosol] + H+ [cytosol] + Hg2+ [extracellular space]
   Genes: MARME_RS11185

Genes: MARME_RS11185, MARME_RS20910, MARME_RS20895, MARME_RS20905, MARME_RS20900, MARME_RS00960, MARME_RS16985, MARME_RS00955, MARME_RS20825